Pyruvate metabolism II: acetyl-CoA, acetogenesis from pyruvate in Chlamydia trachomatis
Subsystem of Chlamydia trachomatis D/UW-3/CX SEED model (ModelSEED/ProjectNotebooks), a genome-scale metabolic model of Chlamydia trachomatis. It holds 3 reactions and 3 genes.

reaction | equation | compartment | EC | gene rule | PMID
acetyl-CoA:enzyme N6-(dihydrolipoyl)lysine S-acetyltransferase | Acetyl-CoA + Dihydrolipoamide ⇌ CoA + S-Acetyldihydrolipoamide | cytosol | 2.3.1.12 | peg.250 | -
2-(alpha-Hydroxyethyl)thiamine diphosphate:lipoamide | Lipoamide + 2-Hydroxyethyl-ThPP ⇌ TPP + S-Acetyldihydrolipoamide | cytosol | 1.2.4.1 | peg.248 and peg.249 | -
pyruvate:thiamin diphosphate acetaldehydetransferase | Pyruvate + TPP + H+ → CO2 + 2-Hydroxyethyl-ThPP | cytosol | 1.2.4.1 | peg.248 and peg.249 | -